A KEGG organism pathway
Organism: Rhodococcus sp. DK17 (Prokaryotes > Bacteria > Actinomycetota > Rhodococcus)
Projected from a reference pathway through KEGG orthologs, so not all of it need apply to this organism.
Only part of this genome's gene assignments is listed here.

Reaction sequence 1
1. D-Ribulose 5-phosphate + Formaldehyde <=> D-arabino-Hex-3-ulose 6-phosphate (R05338, EC 4.1.2.43). Catalysed by 3-hexulose-6-phosphate synthase: hxlA (PST05_02425).
2. D-arabino-Hex-3-ulose 6-phosphate <=> D-Fructose 6-phosphate (R05339, EC 5.3.1.27). Catalysed by 6-phospho-3-hexuloisomerase: hxlB (PST05_02420).
3. D-Fructose 6-phosphate <=> D-Fructose 1,6-bisphosphate. ATP + D-Fructose 6-phosphate <=> ADP + D-Fructose 1,6-bisphosphate (R00756, EC 2.7.1.11). Catalysed by 6-phosphofructokinase 2: PST05_00295.
4. D-Fructose 1,6-bisphosphate <=> D-Glyceraldehyde 3-phosphate. D-Fructose 1,6-bisphosphate <=> Glycerone phosphate + D-Glyceraldehyde 3-phosphate (R01068, EC 4.1.2.13). Catalysed by fructose-bisphosphate aldolase, class II: fbaA (PST05_28190).

Reaction sequence 2 (genes listed for only part of it)
1. D-Fructose 6-phosphate + D-Glyceraldehyde 3-phosphate <=> D-Erythrose 4-phosphate + D-Xylulose 5-phosphate (R01067, EC 2.2.1.1). Catalysed by transketolase: tkt (PST05_36380).
2. D-Erythrose 4-phosphate + D-Fructose 6-phosphate <=> Sedoheptulose 7-phosphate + D-Glyceraldehyde 3-phosphate. Sedoheptulose 7-phosphate + D-Glyceraldehyde 3-phosphate <=> D-Erythrose 4-phosphate + D-Fructose 6-phosphate (R08575, EC 2.2.1.2). Catalysed by transaldolase: tal (PST05_36375), tal (PST05_37155), tal (PST05_41105).
3. Sedoheptulose 7-phosphate + D-Glyceraldehyde 3-phosphate <=> D-Ribose 5-phosphate + D-Xylulose 5-phosphate (R01641, EC 2.2.1.1). Catalysed by transketolase: tkt.
4. D-Xylulose 5-phosphate <=> D-Ribulose 5-phosphate. Reaction R01529.
5. D-Ribulose 5-phosphate <=> D-Ribose 5-phosphate. D-Ribose 5-phosphate <=> D-Ribulose 5-phosphate (R01056, EC 5.3.1.6). Catalysed by ribose 5-phosphate isomerase B: PST05_07065.

Reaction sequence 3 (genes listed for only part of it)
1. Benzoate <=> (1R,6S)-1,6-Dihydroxycyclohexa-2,4-diene-1-carboxylate. Benzoate + NADH + H+ + Oxygen <=> (1R,6S)-1,6-Dihydroxycyclohexa-2,4-diene-1-carboxylate + NAD+ (R05621, EC 1.14.12.10). Catalysed by benzoate/toluate 1,2-dioxygenase subunit alpha: benA (PST05_12105); benzoate/toluate 1,2-dioxygenase subunit beta: benB (PST05_12110); benzoate/toluate 1,2-dioxygenase reductase component: benC (PST05_12115).
2. (1R,6S)-1,6-Dihydroxycyclohexa-2,4-diene-1-carboxylate <=> Catechol. Reaction R00813.
3. New starting compound: Toluate <=> cis-1,2-Dihydroxy-4-methylcyclohexa-3,5-diene-1-carboxylate. Toluate + Oxygen + NADH + H+ <=> cis-1,2-Dihydroxy-4-methylcyclohexa-3,5-diene-1-carboxylate + NAD+ (R05290, EC 1.14.12.-). Catalysed by benzoate/toluate 1,2-dioxygenase subunit alpha: benA; benzoate/toluate 1,2-dioxygenase subunit beta: benB; benzoate/toluate 1,2-dioxygenase reductase component: benC.
4. cis-1,2-Dihydroxy-4-methylcyclohexa-3,5-diene-1-carboxylate <=> 4-Methylcatechol. Reaction R05292.
5. New starting compound: o-Toluate <=> 1,2-Dihydroxy-6-methylcyclohexa-3,5-dienecarboxylate. o-Toluate + Oxygen + NADH + H+ <=> 1,2-Dihydroxy-6-methylcyclohexa-3,5-dienecarboxylate + NAD+ (R05428, EC 1.14.12.-). Catalysed by benzoate/toluate 1,2-dioxygenase subunit alpha: benA; benzoate/toluate 1,2-dioxygenase subunit beta: benB; benzoate/toluate 1,2-dioxygenase reductase component: benC.
6. 1,2-Dihydroxy-6-methylcyclohexa-3,5-dienecarboxylate <=> 2,3-Dihydroxytoluene. Reaction R05314.
7. New starting compound: m-Methylbenzoate <=> 1,6-Dihydroxy-5-methylcyclohexa-2,4-dienecarboxylate. m-Methylbenzoate + NADH + Oxygen + H+ <=> 1,6-Dihydroxy-5-methylcyclohexa-2,4-dienecarboxylate + NAD+ (R05665, EC 1.14.12.-). Catalysed by benzoate/toluate 1,2-dioxygenase subunit alpha: benA; benzoate/toluate 1,2-dioxygenase subunit beta: benB; benzoate/toluate 1,2-dioxygenase reductase component: benC.
8. 1,6-Dihydroxy-5-methylcyclohexa-2,4-dienecarboxylate <=> 2,3-Dihydroxytoluene. Reaction R05309.

Reaction sequence 4
1. Nitrate <=> Nitrite. Nitrite + Acceptor + H2O <=> Nitrate + Reduced acceptor (R00798, EC 1.7.99.-). Catalysed by nitrate reductase / nitrite oxidoreductase, beta subunit: narH (PST05_41740); nitrate reductase gamma subunit: narI (PST05_41750). Alternatively: Nitrate + Hydroquinone <=> Nitrite + Quinone + H2O (R09497, EC 1.7.5.1). Catalysed by nitrate reductase / nitrite oxidoreductase, beta subunit: narH; nitrate reductase gamma subunit: narI.
2. Nitrite <=> Ammonia. Ammonia + 3 NAD+ + 2 H2O <=> Nitrite + 3 NADH + 3 H+ (R00787, EC 1.7.1.4). Catalysed by nitrite reductase [NAD(P)H] large subunit: nirB (PST05_04465).

Reaction sequence 5 (genes listed for only part of it)
1. beta-D-Glucose 6-phosphate <=> D-Glucono-1,5-lactone 6-phosphate. Reaction R02736.
2. D-Glucono-1,5-lactone 6-phosphate <=> 6-Phospho-D-gluconate. D-Glucono-1,5-lactone 6-phosphate + H2O <=> 6-Phospho-D-gluconate (R02035, EC 3.1.1.31). Catalysed by 6-phosphogluconolactonase: pgl (PST05_36360).
3. 6-Phospho-D-gluconate <=> 2-Dehydro-3-deoxy-6-phospho-D-gluconate. 6-Phospho-D-gluconate <=> 2-Dehydro-3-deoxy-6-phospho-D-gluconate + H2O (R02036, EC 4.2.1.12). Catalysed by phosphogluconate dehydratase: edd (PST05_12025).
4. 2-Dehydro-3-deoxy-6-phospho-D-gluconate <=> D-Glyceraldehyde 3-phosphate + Pyruvate. Reaction R05605.

Reaction sequence 6 (genes listed for only part of it)
1. Sulfate <=> Adenylyl sulfate. ATP + Sulfate <=> Diphosphate + Adenylyl sulfate (R00529, EC 2.7.7.4). Catalysed by bifunctional enzyme CysN/CysC: cysC (PST05_06500), cysC (PST05_07760); sulfate adenylyltransferase subunit 2: cysD (PST05_06435), cysD (PST05_06495), cysD (PST05_07765).
2. Adenylyl sulfate <=> 3'-Phosphoadenylyl sulfate. ATP + Adenylyl sulfate <=> ADP + 3'-Phosphoadenylyl sulfate (R00509, EC 2.7.1.25). Catalysed by bifunctional enzyme CysN/CysC: cysC.
3. 3'-Phosphoadenylyl sulfate <=> Sulfite. Reaction R02021.
4. Sulfite <=> Hydrogen sulfide. Reaction R00858 or R00859.

Reaction sequence 7 (genes listed for only part of it)
1. CO2 + D-Ribulose 1,5-bisphosphate <=> 3-Phospho-D-glycerate. Reaction R00024.
2. 3-Phospho-D-glycerate <=> 3-Phospho-D-glyceroyl phosphate. ATP + 3-Phospho-D-glycerate <=> ADP + 3-Phospho-D-glyceroyl phosphate (R01512, EC 2.7.2.3). Catalysed by phosphoglycerate kinase: PST05_36340.
3. 3-Phospho-D-glyceroyl phosphate <=> D-Glyceraldehyde 3-phosphate. D-Glyceraldehyde 3-phosphate + Orthophosphate + NAD+ <=> 3-Phospho-D-glyceroyl phosphate + NADH + H+ (R01061, EC 1.2.1.12). Catalysed by glyceraldehyde 3-phosphate dehydrogenase (phosphorylating): gap (PST05_36335).
4. D-Glyceraldehyde 3-phosphate <=> Glycerone phosphate (R01015, EC 5.3.1.1). Catalysed by triosephosphate isomerase (TIM): tpiA (PST05_36345).
5. D-Glyceraldehyde 3-phosphate + Glycerone phosphate <=> D-Fructose 1,6-bisphosphate. Reaction R01068 (fbaA), as in step 4 of reaction sequence 1.
6. D-Fructose 1,6-bisphosphate <=> D-Fructose 6-phosphate. D-Fructose 1,6-bisphosphate + H2O <=> D-Fructose 6-phosphate + Orthophosphate (R00762, EC 3.1.3.11). Catalysed by fructose-1,6-bisphosphatase II: glpX (PST05_29870).
7. D-Fructose 6-phosphate + D-Glyceraldehyde 3-phosphate <=> D-Erythrose 4-phosphate + D-Xylulose 5-phosphate. Reaction R01067 (tkt), as in step 1 of reaction sequence 2.
8. D-Erythrose 4-phosphate + Glycerone phosphate <=> Sedoheptulose 1,7-bisphosphate. Sedoheptulose 1,7-bisphosphate <=> Glycerone phosphate + D-Erythrose 4-phosphate (R01829, EC 4.1.2.13). Catalysed by fructose-bisphosphate aldolase, class II: fbaA.
9. From the product of step 7: D-Erythrose 4-phosphate + D-Fructose 6-phosphate <=> Sedoheptulose 7-phosphate + D-Glyceraldehyde 3-phosphate. Reaction R08575 (tal), as in step 2 of reaction sequence 2.
10. From the product of step 8: Sedoheptulose 1,7-bisphosphate <=> Sedoheptulose 7-phosphate. Reaction R01845.
11. Sedoheptulose 7-phosphate + D-Glyceraldehyde 3-phosphate <=> D-Ribose 5-phosphate + D-Xylulose 5-phosphate. Reaction R01641 (tkt), as in step 3 of reaction sequence 2.
12. D-Ribose 5-phosphate <=> D-Ribulose 5-phosphate. Reaction R01056 (PST05_07065), as in step 5 of reaction sequence 2.
13. From the product of step 11: D-Xylulose 5-phosphate <=> D-Ribulose 5-phosphate. Reaction R01529.
14. D-Ribulose 5-phosphate <=> D-Ribulose 1,5-bisphosphate. Reaction R01523.

Reaction sequence 8 (genes listed for only part of it)
1. beta-D-Glucose 6-phosphate <=> D-Glucono-1,5-lactone 6-phosphate. Reaction R02736 or R10907.
2. D-Glucono-1,5-lactone 6-phosphate <=> 6-Phospho-D-gluconate. Reaction R02035 (pgl), as in step 2 of reaction sequence 5.
3. 6-Phospho-D-gluconate <=> D-Ribulose 5-phosphate. 6-Phospho-D-gluconate + NADP+ <=> D-Ribulose 5-phosphate + CO2 + NADPH + H+ (R01528, EC 1.1.1.44). Catalysed by 6-phosphogluconate dehydrogenase: gnd (PST05_02735), gnd (PST05_18690), gndA (PST05_36675). Alternatively: 6-Phospho-D-gluconate + NAD+ <=> D-Ribulose 5-phosphate + CO2 + NADH + H+ (R10221, EC 1.1.1.343). Catalysed by 6-phosphogluconate dehydrogenase: gnd, gndA.
4. D-Ribulose 5-phosphate <=> D-Xylulose 5-phosphate. Reaction R01529.
5. From the product of step 3: D-Ribulose 5-phosphate <=> D-Ribose 5-phosphate. Reaction R01056 (PST05_07065), as in step 5 of reaction sequence 2.
6. D-Ribose 5-phosphate + D-Xylulose 5-phosphate <=> Sedoheptulose 7-phosphate + D-Glyceraldehyde 3-phosphate. Reaction R01641 (tkt), as in step 3 of reaction sequence 2.
7. Sedoheptulose 7-phosphate + D-Glyceraldehyde 3-phosphate <=> D-Erythrose 4-phosphate + D-Fructose 6-phosphate. Reaction R08575 (tal), as in step 2 of reaction sequence 2.
8. D-Erythrose 4-phosphate + D-Xylulose 5-phosphate <=> D-Fructose 6-phosphate + D-Glyceraldehyde 3-phosphate. Reaction R01067 (tkt), as in step 1 of reaction sequence 2.
9. D-Fructose 6-phosphate <=> alpha-D-Glucose 6-phosphate. alpha-D-Glucose 6-phosphate <=> D-Fructose 6-phosphate (R13199, EC 5.3.1.9). Catalysed by glucose-6-phosphate isomerase: pgi (PST05_28355).
10. alpha-D-Glucose 6-phosphate <=> beta-D-Glucose 6-phosphate (R02739, EC 5.3.1.9). Catalysed by glucose-6-phosphate isomerase: pgi.

Reaction sequence 9 (genes listed for only part of it)
1. Catechol <=> cis,cis-Muconate. Catechol + Oxygen <=> cis,cis-Muconate (R00817, EC 1.13.11.1). Catalysed by catechol 1,2-dioxygenase: catA (PST05_12050), catA (PST05_12760).
2. cis,cis-Muconate <=> (S)-5-Oxo-2,5-dihydrofuran-2-acetate. Reaction R06989.
3. (S)-5-Oxo-2,5-dihydrofuran-2-acetate <=> 2-Oxo-2,3-dihydrofuran-5-acetate (R06990, EC 5.3.3.4). Catalysed by muconolactone D-isomerase: catC (PST05_12040).
4. 2-Oxo-2,3-dihydrofuran-5-acetate <=> 3-Oxoadipate. 2-Oxo-2,3-dihydrofuran-5-acetate + H2O <=> 3-Oxoadipate (R02991, EC 3.1.1.24). Catalysed by 3-oxoadipate enol-lactonase / 4-carboxymuconolactone decarboxylase: pcaD (PST05_06865).

Further reactions
- (R)-Methylmalonyl-CoA <=> Succinyl-CoA (R00833, EC 5.4.99.2). Catalysed by methylmalonyl-CoA mutase: mutA (PST05_36610), scpA (PST05_36615).
- 4-Hydroxy-2-oxopentanoate <=> Pyruvate + Acetaldehyde. Acetaldehyde + Pyruvate <=> 4-Hydroxy-2-oxopentanoate (R00750, EC 4.1.3.39). Catalysed by 4-hydroxy 2-oxovalerate aldolase: dmpG (PST05_02535), dmpG (PST05_19740), dmpG (PST05_23175), dmpG (PST05_29535), dmpG (PST05_42805).
- Phosphoenolpyruvate <=> Oxaloacetate. Orthophosphate + Oxaloacetate <=> H2O + Phosphoenolpyruvate + CO2 (R00345, EC 4.1.1.31). Catalysed by phosphoenolpyruvate carboxylase: ppc (PST05_36355).
- Succinate <=> Succinyl-CoA. ATP + Succinate + CoA <=> ADP + Orthophosphate + Succinyl-CoA (R00405, EC 6.2.1.5). Catalysed by succinyl-CoA synthetase alpha subunit: sucD (PST05_28390); succinyl-CoA synthetase beta subunit: sucC (PST05_28385).
- Oxaloacetate + Acetyl-CoA <=> Citrate. Citrate + CoA <=> Acetyl-CoA + H2O + Oxaloacetate (R00351, EC 2.3.3.1). Catalysed by citrate synthase: PST05_25485.
- 2-Oxoglutarate <=> L-Glutamate. L-Glutamate + NADP+ + H2O <=> 2-Oxoglutarate + Ammonia + NADPH + H+ (R00248, EC 1.4.1.4). Catalysed by glutamate dehydrogenase (NADP+): gdhA (PST05_07205).
- 5-Aminopentanoate <=> 5-Oxopentanoate. 5-Aminopentanoate + 2-Oxoglutarate <=> 5-Oxopentanoate + L-Glutamate (R02274, EC 2.6.1.48). Catalysed by 4-aminobutyrate aminotransferase / (S)-3-amino-2-methylpropionate transaminase / 5-aminovalerate transaminase: gabT (PST05_28510).
- Glycine <=> L-Serine. 5,10-Methylenetetrahydrofolate + Glycine + H2O <=> Tetrahydrofolate + L-Serine (R00945, EC 2.1.2.1). Catalysed by glycine hydroxymethyltransferase: PST05_27205.
- Phenylacetic acid <=> Phenylacetyl-CoA. ATP + Phenylacetic acid + CoA <=> AMP + Diphosphate + Phenylacetyl-CoA (R02539, EC 6.2.1.30). Catalysed by phenylacetate-CoA ligase: paaK (PST05_14705).
- Phenylacetyl-CoA <=> 2-(1,2-Epoxy-1,2-dihydrophenyl)acetyl-CoA. Phenylacetyl-CoA + Oxygen + NADPH + H+ <=> 2-(1,2-Epoxy-1,2-dihydrophenyl)acetyl-CoA + H2O + NADP+ (R09838, EC 1.14.13.149). Catalysed by ring-1,2-phenylacetyl-CoA epoxidase subunit PaaA: paaA (PST05_14730); ring-1,2-phenylacetyl-CoA epoxidase subunit PaaB: paaB (PST05_14725); ring-1,2-phenylacetyl-CoA epoxidase subunit PaaC: paaC (PST05_14720); ring-1,2-phenylacetyl-CoA epoxidase subunit PaaD: paaD (PST05_14715); ring-1,2-phenylacetyl-CoA epoxidase subunit PaaE: paaE (PST05_14710).
- Acetyl phosphate <=> Acetyl-CoA. Acetyl-CoA + Orthophosphate <=> CoA + Acetyl phosphate (R00230, EC 2.3.1.8). Catalysed by phosphate acetyltransferase: pta (PST05_11170).
- Acetate <=> Acetyl-CoA. ATP + Acetate + CoA <=> AMP + Diphosphate + Acetyl-CoA (R00235, EC 6.2.1.1). Catalysed by acetyl-CoA synthetase: acs (PST05_22100).
- 5,10-Methylenetetrahydrofolate <=> 5-Methyltetrahydrofolate. 5-Methyltetrahydrofolate + NAD+ <=> 5,10-Methylenetetrahydrofolate + NADH + H+ (R07168, EC 1.5.1.54). Catalysed by methylenetetrahydrofolate reductase (NADH): metF (PST05_05690).
- (2S)-Lactyl-2-diphospho-5'-guanosine + 7,8-Didemethyl-8-hydroxy-5-deazariboflavin <=> Coenzyme F420-0. 7,8-Didemethyl-8-hydroxy-5-deazariboflavin + (2S)-Lactyl-2-diphospho-5'-guanosine <=> Coenzyme F420-0 + GMP (R09398, EC 2.7.8.28). Catalysed by LPPG:FO 2-phospho-L-lactate transferase: cofD (PST05_32210).
- Coenzyme F420-0 <=> Coenzyme F420-1. Coenzyme F420-0 + GTP + L-Glutamate <=> Coenzyme F420-1 + GDP + Orthophosphate (R09399, EC 6.3.2.31). Catalysed by dehydro coenzyme F420 reductase / coenzyme F420-0:L-glutamate ligase / coenzyme F420-1:gamma-L-glutamate ligase: PST05_32205.
- Coenzyme F420-1 <=> Coenzyme F420. Coenzyme F420-1 + GTP + L-Glutamate <=> Coenzyme F420 + GDP + Orthophosphate (R09400, EC 6.3.2.34). Catalysed by dehydro coenzyme F420 reductase / coenzyme F420-0:L-glutamate ligase / coenzyme F420-1:gamma-L-glutamate ligase: PST05_32205.
- L-Aspartate 4-semialdehyde <=> L-2,4-Diaminobutanoate. L-Glutamate + L-Aspartate 4-semialdehyde <=> 2-Oxoglutarate + L-2,4-Diaminobutanoate (R06977, EC 2.6.1.76). Catalysed by diaminobutyrate-2-oxoglutarate transaminase: ectB (PST05_06700).
- L-2,4-Diaminobutanoate <=> N(gamma)-Acetyldiaminobutyrate. L-2,4-Diaminobutanoate + Acetyl-CoA <=> N(gamma)-Acetyldiaminobutyrate + CoA (R06978, EC 2.3.1.178). Catalysed by L-2,4-diaminobutyric acid acetyltransferase: ectA (PST05_06695).
- 3-Oxopropanoate <=> Acetyl-CoA. 3-Oxopropanoate + CoA + NAD+ <=> Acetyl-CoA + CO2 + NADH + H+ (R00705, EC 1.2.1.18, 1.2.1.27). Catalysed by malonate-semialdehyde dehydrogenase (acetylating) / methylmalonate-semialdehyde dehydrogenase: PST05_23240.
- 3-Oxopropanoate <=> Acetyl-CoA. 3-Oxopropanoate + CoA + NADP+ <=> Acetyl-CoA + CO2 + NADPH + H+ (R00706, EC 1.2.1.18). Catalysed by malonate-semialdehyde dehydrogenase (acetylating) / methylmalonate-semialdehyde dehydrogenase: PST05_23240.
- Nitrite <=> Ammonia. Ammonia + 3 NADP+ + 2 H2O <=> Nitrite + 3 NADPH + 3 H+ (R00789, EC 1.7.1.4). Catalysed by nitrite reductase [NAD(P)H] large subunit: nirB.
- Acetaldehyde <=> Acetate. Acetaldehyde + NADP+ + H2O <=> Acetate + NADPH + H+ (R00711, EC 1.2.1.-). Catalysed by aldehyde dehydrogenase: adh (PST05_30970).
- Fumarate + Acetoacetate <=> 4-Fumarylacetoacetate. Acetoacetate + Fumarate <=> 4-Fumarylacetoacetate + H2O (R01364, EC 3.7.1.2). Catalysed by fumarylacetoacetase: fahA (PST05_11725).
- Pyruvate <=> Phosphoenolpyruvate. ATP + Pyruvate <=> ADP + Phosphoenolpyruvate (R00200, EC 2.7.1.40). Catalysed by pyruvate kinase: pyk (PST05_05190), pyk (PST05_13010), pyk (PST05_16470), pyk (PST05_24510).
- Enolpyruvoyl-2-diphospho-5'-guanosine + 7,8-Didemethyl-8-hydroxy-5-deazariboflavin <=> Dehydro coenzyme F420-0. Enolpyruvoyl-2-diphospho-5'-guanosine + 7,8-Didemethyl-8-hydroxy-5-deazariboflavin <=> GMP + Dehydro coenzyme F420-0 (R12648, EC 2.7.8.28). Catalysed by LPPG:FO 2-phospho-L-lactate transferase: cofD.
- Dehydro coenzyme F420-0 <=> Coenzyme F420-0. Coenzyme F420-0 + FMN <=> Dehydro coenzyme F420-0 + Reduced FMN (R12720, EC 1.3.8.17). Catalysed by dehydro coenzyme F420 reductase / coenzyme F420-0:L-glutamate ligase / coenzyme F420-1:gamma-L-glutamate ligase: PST05_32205.
- Pyruvate <=> Acetyl-CoA. Pyruvate + CoA + NAD+ <=> Acetyl-CoA + CO2 + NADH + H+ (R00209, EC 1.2.1.104). Catalysed by pyruvate dehydrogenase E1 component: PST05_16930; dihydrolipoyl dehydrogenase: lpdA (PST05_10895), lpdA (PST05_15145), lpdA (PST05_16995), lpdA (PST05_17285), lpdA (PST05_26915); pyruvate dehydrogenase E2 component (dihydrolipoyllysine-residue acetyltransferase): sucB (PST05_05920).
- Pyruvate + Succinate semialdehyde <=> 2,4-Dihydroxyhept-2-enedioate. Succinate semialdehyde + Pyruvate <=> 2,4-Dihydroxyhept-2-enedioate (R01647, EC 4.1.2.52). Catalysed by 4-hydroxy-2-oxoheptanedioate aldolase: bphF (PST05_42900).
- 4-Methylcatechol <=> 3-Methyl-cis,cis-hexadienedioate. 4-Methylcatechol + Oxygen <=> 3-Methyl-cis,cis-hexadienedioate (R05299, EC 1.13.11.1). Catalysed by catechol 1,2-dioxygenase: catA.
- 2-Oxoglutarate <=> Succinyl-CoA. 2-Oxoglutarate + CoA + NAD+ <=> Succinyl-CoA + CO2 + NADH + H+ (R08549, EC 1.2.1.105). Catalysed by dihydrolipoyl dehydrogenase: lpdA.
- 4-Aminobutanoate <=> Succinate semialdehyde. 4-Aminobutanoate + 2-Oxoglutarate <=> Succinate semialdehyde + L-Glutamate (R01648, EC 2.6.1.19). Catalysed by 4-aminobutyrate aminotransferase / (S)-3-amino-2-methylpropionate transaminase / 5-aminovalerate transaminase: gabT.
- L-Glutamate <=> L-Glutamyl-tRNA(Glu). tRNA(Glu) + L-Glutamate + ATP <=> L-Glutamyl-tRNA(Glu) + Diphosphate + AMP (R05578, EC 6.1.1.17). Catalysed by glutamyl-tRNA synthetase: gluQRS (PST05_21325), gltX (PST05_33130).
- 5-Aminolevulinate <=> Porphobilinogen. 2 5-Aminolevulinate <=> Porphobilinogen + 2 H2O (R00036, EC 4.2.1.24). Catalysed by porphobilinogen synthase: hemB (PST05_10430).
- Porphobilinogen <=> Hydroxymethylbilane. 4 Porphobilinogen + H2O <=> Hydroxymethylbilane + 4 Ammonia (R00084, EC 2.5.1.61). Catalysed by hydroxymethylbilane synthase: hemC (PST05_10440).
- Uroporphyrinogen III <=> Precorrin 2. 2 S-Adenosyl-L-methionine + Uroporphyrinogen III <=> 2 S-Adenosyl-L-homocysteine + Precorrin 2 (R03194, EC 2.1.1.107). Catalysed by uroporphyrin-III C-methyltransferase / precorrin-2 dehydrogenase / sirohydrochlorin ferrochelatase: cobA (PST05_33670).
- Precorrin 2 <=> Sirohydrochlorin. Precorrin 2 + NAD+ <=> Sirohydrochlorin + NADH + H+ (R03947, EC 1.3.1.76). Catalysed by uroporphyrin-III C-methyltransferase / precorrin-2 dehydrogenase / sirohydrochlorin ferrochelatase: cobA.
- Isocitrate <=> Glyoxylate. Isocitrate <=> Succinate + Glyoxylate (R00479, EC 4.1.3.1). Catalysed by isocitrate/methylisocitrate lyase: aceA (PST05_10805).
- L-Serine <=> 5,10-Methylenetetrahydromethanopterin. L-Serine + 5,6,7,8-Tetrahydromethanopterin <=> 5,10-Methylenetetrahydromethanopterin + Glycine + H2O (R09099, EC 2.1.2.1). Catalysed by glycine hydroxymethyltransferase: PST05_27205.
- alpha-D-Glucose 6-phosphate <=> beta-D-Fructose 6-phosphate (R02740, EC 5.3.1.9). Catalysed by glucose-6-phosphate isomerase: pgi.
- Toluate <=> cis-1,2-Dihydroxy-4-methylcyclohexa-3,5-diene-1-carboxylate. Toluate + Oxygen + NADPH + H+ <=> cis-1,2-Dihydroxy-4-methylcyclohexa-3,5-diene-1-carboxylate + NADP+ (R05291, EC 1.14.12.-). Catalysed by benzoate/toluate 1,2-dioxygenase subunit alpha: benA; benzoate/toluate 1,2-dioxygenase subunit beta: benB; benzoate/toluate 1,2-dioxygenase reductase component: benC.
- 3,4-Dihydroxybenzoate <=> 3-Carboxy-cis,cis-muconate. 3,4-Dihydroxybenzoate + Oxygen <=> 3-Carboxy-cis,cis-muconate (R01631, EC 1.13.11.3). Catalysed by protocatechuate 3,4-dioxygenase, alpha subunit: pcaG (PST05_06855); protocatechuate 3,4-dioxygenase, beta subunit: pcaH (PST05_06850).
- Benzoate <=> (1R,6S)-1,6-Dihydroxycyclohexa-2,4-diene-1-carboxylate. Benzoate + NADPH + H+ + Oxygen <=> (1R,6S)-1,6-Dihydroxycyclohexa-2,4-diene-1-carboxylate + NADP+ (R05622, EC 1.14.12.10). Catalysed by benzoate/toluate 1,2-dioxygenase subunit alpha: benA; benzoate/toluate 1,2-dioxygenase subunit beta: benB; benzoate/toluate 1,2-dioxygenase reductase component: benC.
- Methylamine <=> N-Methyl-L-glutamate. Methylamine + L-Glutamate <=> Ammonia + N-Methyl-L-glutamate (R01586, EC 2.1.1.21). Catalysed by methylamine---glutamate N-methyltransferase subunit B: PST05_14520.
- D-Gluconic acid <=> 6-Phospho-D-gluconate. ATP + D-Gluconic acid <=> ADP + 6-Phospho-D-gluconate (R01737, EC 2.7.1.12). Catalysed by gluconokinase: PST05_16890.
- 2-Oxohept-3-enedioate <=> 2,4-Dihydroxyhept-2-enedioate. 2-Oxohept-3-enedioate + H2O <=> 2,4-Dihydroxyhept-2-enedioate (R04132, EC 4.2.1.-). Catalysed by 2-oxo-hept-3-ene-1,7-dioate hydratase: hpaH (PST05_42895).
- Xanthine <=> Urate. Xanthine + NAD+ + H2O <=> Urate + NADH + H+ (R02103, EC 1.17.1.4). Catalysed by xanthine dehydrogenase YagR molybdenum-binding subunit: PST05_00695.
- Urate <=> 5-Hydroxyisourate. Urate + Oxygen + H2O <=> 5-Hydroxyisourate + Hydrogen peroxide (R02106, EC 1.7.3.3). Catalysed by urate oxidase: pucL (PST05_08015), pucL (PST05_23040).
- 5-Hydroxyisourate <=> 5-Hydroxy-2-oxo-4-ureido-2,5-dihydro-1H-imidazole-5-carboxylate. 5-Hydroxyisourate + H2O <=> 5-Hydroxy-2-oxo-4-ureido-2,5-dihydro-1H-imidazole-5-carboxylate (R06601, EC 3.5.2.17). Catalysed by 5-hydroxyisourate hydrolase: uraH (PST05_08010), uraH (PST05_23045).
- (S)-Allantoin <=> Allantoate. (S)-Allantoin + H2O <=> Allantoate (R02425, EC 3.5.2.5). Catalysed by allantoinase: puuE (PST05_23095).
- Allantoate <=> (S)-Ureidoglycolate + Urea. Allantoate + H2O <=> (S)-Ureidoglycolate + Urea (R02422, EC 3.5.3.4). Catalysed by allantoicase: alc (PST05_13045).
- 1,3,7-Trimethyluric acid <=> 3,6,8-Trimethylallantoin. 1,3,7-Trimethyluric acid + Oxygen + 2 H2O <=> 3,6,8-Trimethylallantoin + CO2 + Hydrogen peroxide (R07981, EC 1.7.3.3). Catalysed by urate oxidase: pucL.
- Acrylamide <=> Acrylonitrile. Acrylamide <=> Acrylonitrile + H2O (R05379, EC 4.2.1.84). Catalysed by nitrile hydratase subunit alpha: nthA (PST05_01830); nitrile hydratase subunit beta: nthB (PST05_01835).
- Methanethiol <=> Dimethyl sulfide. S-Adenosyl-L-methionine + Methanethiol <=> S-Adenosyl-L-homocysteine + Dimethyl sulfide (R11546, EC 2.1.1.334). Catalysed by methanethiol S-methyltransferase: mddA (PST05_08440).
- O-Phospho-L-serine <=> L-Serine. O-Phospho-L-serine + H2O <=> L-Serine + Orthophosphate (R00582, EC 3.1.3.3). Catalysed by phosphoserine phosphatase: serB (PST05_32895).
- D-Fructose 1-phosphate <=> Glycerone phosphate. D-Fructose 1-phosphate <=> Glycerone phosphate + D-Glyceraldehyde (R02568, EC 4.1.2.13). Catalysed by fructose-bisphosphate aldolase, class II: fbaA.
- beta-D-Glucose <=> beta-D-Glucose 6-phosphate. ATP + beta-D-Glucose <=> ADP + beta-D-Glucose 6-phosphate (R01600, EC 2.7.1.2). Catalysed by glucokinase: PST05_05745.
- beta-D-Glucose <=> beta-D-Glucose 6-phosphate. Polyphosphate + beta-D-Glucose <=> Polyphosphate + beta-D-Glucose 6-phosphate (R02187, EC 2.7.1.63). Catalysed by polyphosphate glucokinase: ppgK (PST05_34700).
- alpha-D-Glucose <=> alpha-D-Glucose 6-phosphate. ATP + alpha-D-Glucose <=> ADP + alpha-D-Glucose 6-phosphate (R01786, EC 2.7.1.2). Catalysed by glucokinase: PST05_05745.
- alpha-D-Glucose <=> alpha-D-Glucose 6-phosphate. Polyphosphate + alpha-D-Glucose <=> Polyphosphate + alpha-D-Glucose 6-phosphate (R02189, EC 2.7.1.63). Catalysed by polyphosphate glucokinase: ppgK.
- D-Glucose 1-phosphate <=> alpha-D-Glucose 6-phosphate (R00959, EC 5.4.2.2). Catalysed by phosphoglucomutase: pgm (PST05_32720).
- myo-Inositol <=> 2,4,6/3,5-Pentahydroxycyclohexanone. myo-Inositol + NAD+ <=> 2,4,6/3,5-Pentahydroxycyclohexanone + NADH + H+ (R01183, EC 1.1.1.18). Catalysed by myo-inositol 2-dehydrogenase / D-chiro-inositol 1-dehydrogenase: PST05_06950, PST05_26845.
- 2-Deoxy-5-keto-D-gluconic acid <=> 2-Deoxy-5-keto-D-gluconic acid 6-phosphate. 2-Deoxy-5-keto-D-gluconic acid + ATP <=> 2-Deoxy-5-keto-D-gluconic acid 6-phosphate + ADP (R05661, EC 2.7.1.92). Catalysed by 5-dehydro-2-deoxygluconokinase: iolC (PST05_06925).
- Cholesterol <=> Cholest-4-en-3-one. Cholesterol + Oxygen <=> Cholest-4-en-3-one + Hydrogen peroxide (R01459, EC 1.1.3.6). Catalysed by cholesterol oxidase: PST05_19720.
- L-Homoserine <=> O-Phospho-L-homoserine. ATP + L-Homoserine <=> ADP + O-Phospho-L-homoserine (R01771, EC 2.7.1.39). Catalysed by homoserine kinase: thrB (PST05_07600).
- O-Phospho-L-homoserine <=> L-Threonine. O-Phospho-L-homoserine + H2O <=> L-Threonine + Orthophosphate (R01466, EC 4.2.3.1). Catalysed by threonine synthase: thrC (PST05_07605).
- L-Rhamnose <=> L-Rhamnulose (R02437, EC 5.3.1.14). Catalysed by L-rhamnose isomerase / sugar isomerase: rhaI (PST05_20885).
- N-Succinyl-LL-2,6-diaminoheptanedioate <=> LL-2,6-Diaminoheptanedioate. N-Succinyl-LL-2,6-diaminoheptanedioate + H2O <=> Succinate + LL-2,6-Diaminoheptanedioate (R02734, EC 3.5.1.18). Catalysed by succinyl-diaminopimelate desuccinylase: dapE (PST05_30375).
- LL-2,6-Diaminoheptanedioate <=> meso-2,6-Diaminoheptanedioate (R02735, EC 5.1.1.7). Catalysed by diaminopimelate epimerase: dapF (PST05_34460).
- 2-Carboxy-2,5-dihydro-5-oxofuran-2-acetate <=> 2-Oxo-2,3-dihydrofuran-5-acetate. 2-Carboxy-2,5-dihydro-5-oxofuran-2-acetate <=> 2-Oxo-2,3-dihydrofuran-5-acetate + CO2 (R03470, EC 4.1.1.44). Catalysed by 3-oxoadipate enol-lactonase / 4-carboxymuconolactone decarboxylase: pcaD.
- D-Allose 6-phosphate <=> D-Allulose 6-phosphate (R09030, EC 5.3.1.6). Catalysed by ribose 5-phosphate isomerase B: PST05_07065.
- 3-Hydroxy-3-(4-methylpent-3-en-1-yl)glutaryl-CoA <=> 7-Methyl-3-oxo-6-octenoyl-CoA. 3-Hydroxy-3-(4-methylpent-3-en-1-yl)glutaryl-CoA <=> 7-Methyl-3-oxo-6-octenoyl-CoA + Acetate (R08090, EC 4.1.3.4). Catalysed by hydroxymethylglutaryl-CoA lyase: PST05_25905.
- 4-Hydroxyphenylglyoxylate <=> 4-Hydroxybenzaldehyde. 4-Hydroxyphenylglyoxylate <=> 4-Hydroxybenzaldehyde + CO2 (R02672, EC 4.1.1.7). Catalysed by benzoylformate decarboxylase: mdlC (PST05_14150), mdlC (PST05_15425).
- O-Phospho-L-serine <=> 3-Phosphonooxypyruvate. O-Phospho-L-serine + 2-Oxoglutarate <=> 3-Phosphonooxypyruvate + L-Glutamate (R04173, EC 2.6.1.52). Catalysed by phosphoserine aminotransferase: serC (PST05_25480).
- 2,3,4,5-Tetrahydrodipicolinate <=> (2S,4S)-4-Hydroxy-2,3,4,5-tetrahydrodipicolinate. 2,3,4,5-Tetrahydrodipicolinate + NAD+ + H2O <=> (2S,4S)-4-Hydroxy-2,3,4,5-tetrahydrodipicolinate + NADH + H+ (R04198, EC 1.17.1.8). Catalysed by 4-hydroxy-tetrahydrodipicolinate reductase: dapB (PST05_34270).
- 2,3,4,5-Tetrahydrodipicolinate <=> (2S,4S)-4-Hydroxy-2,3,4,5-tetrahydrodipicolinate. 2,3,4,5-Tetrahydrodipicolinate + NADP+ + H2O <=> (2S,4S)-4-Hydroxy-2,3,4,5-tetrahydrodipicolinate + NADPH + H+ (R04199, EC 1.17.1.8). Catalysed by 4-hydroxy-tetrahydrodipicolinate reductase: dapB.
- Protoanemonin <=> cis-Acetylacrylate. Protoanemonin + H2O <=> cis-Acetylacrylate (R05510, EC 3.1.1.45). Catalysed by carboxymethylenebutenolidase: PST05_11535.
- 2,3,4,5-Tetrahydrodipicolinate <=> N-Succinyl-2-L-amino-6-oxoheptanedioate. Succinyl-CoA + 2,3,4,5-Tetrahydrodipicolinate + H2O <=> CoA + N-Succinyl-2-L-amino-6-oxoheptanedioate (R04365, EC 2.3.1.117). Catalysed by 2,3,4,5-tetrahydropyridine-2,6-dicarboxylate N-succinyltransferase: dapD (PST05_30365).
- N-Succinyl-LL-2,6-diaminoheptanedioate <=> N-Succinyl-2-L-amino-6-oxoheptanedioate. N-Succinyl-LL-2,6-diaminoheptanedioate + 2-Oxoglutarate <=> N-Succinyl-2-L-amino-6-oxoheptanedioate + L-Glutamate (R04475, EC 2.6.1.17). Catalysed by N-succinyldiaminopimelate aminotransferase: PST05_25205.
- cis-4-Carboxymethylenebut-2-en-4-olide <=> 2-Maleylacetate. cis-4-Carboxymethylenebut-2-en-4-olide + H2O <=> 2-Maleylacetate (R03893, EC 3.1.1.45). Catalysed by carboxymethylenebutenolidase: PST05_11535.
- 4-Chlorocatechol <=> 3-Chloro-cis,cis-muconate. 4-Chlorocatechol + Oxygen <=> 3-Chloro-cis,cis-muconate (R04258, EC 1.13.11.1). Catalysed by catechol 1,2-dioxygenase: catA.
- cis-2-Chloro-4-carboxymethylenebut-2-en-1,4-olide <=> 2-Chloromaleylacetate. cis-2-Chloro-4-carboxymethylenebut-2-en-1,4-olide + H2O <=> 2-Chloromaleylacetate (R05511, EC 3.1.1.45). Catalysed by carboxymethylenebutenolidase: PST05_11535.
- trans-4-Carboxymethylenebut-2-en-4-olide <=> 2-Maleylacetate. trans-4-Carboxymethylenebut-2-en-4-olide + H2O <=> 2-Maleylacetate (R06838, EC 3.1.1.45). Catalysed by carboxymethylenebutenolidase: PST05_11535.
- Urea-1-carboxylate <=> CO2. Urea-1-carboxylate + H2O <=> 2 CO2 + 2 Ammonia (R00005, EC 3.5.1.54). Catalysed by allophanate hydrolase: atzF (PST05_10875).
- 2,5-Dichloro-carboxymethylenebut-2-en-4-olide <=> 2,5-Dichloro-4-oxohex-2-enedioate. 2,5-Dichloro-carboxymethylenebut-2-en-4-olide + H2O <=> 2,5-Dichloro-4-oxohex-2-enedioate (R06835, EC 3.1.1.45). Catalysed by carboxymethylenebutenolidase: PST05_11535.
- Phenylacetonitrile <=> 2-Phenylacetamide. Phenylacetonitrile + H2O <=> 2-Phenylacetamide (R07854, EC 4.2.1.84). Catalysed by nitrile hydratase subunit alpha: nthA; nitrile hydratase subunit beta: nthB.
- alpha-Oxo-benzeneacetic acid <=> Benzaldehyde. alpha-Oxo-benzeneacetic acid <=> Benzaldehyde + CO2 (R01764, EC 4.1.1.7). Catalysed by benzoylformate decarboxylase: mdlC.
- Bromoxynil <=> 3,5-Dibromo-4-hydroxybenzamide. Bromoxynil + H2O <=> 3,5-Dibromo-4-hydroxybenzamide (R07780, EC 4.2.1.84). Catalysed by nitrile hydratase subunit alpha: nthA; nitrile hydratase subunit beta: nthB.
- Benzonitrile <=> Benzamide. Benzonitrile + H2O <=> Benzamide (R05596, EC 4.2.1.84). Catalysed by nitrile hydratase subunit alpha: nthA; nitrile hydratase subunit beta: nthB.
- 2,4-Diamino-6-nitrotoluene <=> 2,4-Diamino-6-hydroxylaminotoluene (R08034, EC 1.12.99.6). Catalysed by hydrogenase small subunit: PST05_23515.
- 2-Fluorobenzoate <=> 2-Fluorocyclohexadiene-cis,cis-1,2-diol-1-carboxylate. 2-Fluorobenzoate + NADH + H+ + Oxygen <=> 2-Fluorocyclohexadiene-cis,cis-1,2-diol-1-carboxylate + NAD+ (R08100, EC 1.14.12.10). Catalysed by benzoate/toluate 1,2-dioxygenase subunit alpha: benA; benzoate/toluate 1,2-dioxygenase subunit beta: benB; benzoate/toluate 1,2-dioxygenase reductase component: benC.
- 2-Fluorobenzoate <=> 6-Fluorocyclohexadiene-cis,cis-1,2-diol-1-carboxylate. 2-Fluorobenzoate + NADH + H+ + Oxygen <=> 6-Fluorocyclohexadiene-cis,cis-1,2-diol-1-carboxylate + NAD+ (R08101, EC 1.14.12.10). Catalysed by benzoate/toluate 1,2-dioxygenase subunit alpha: benA; benzoate/toluate 1,2-dioxygenase subunit beta: benB; benzoate/toluate 1,2-dioxygenase reductase component: benC.
- 3-Fluorocatechol <=> 2-Fluoro-cis,cis-muconate. 3-Fluorocatechol + Oxygen <=> 2-Fluoro-cis,cis-muconate (R08114, EC 1.13.11.1). Catalysed by catechol 1,2-dioxygenase: catA.
- 5-Fluoromuconolactone <=> 2-Maleylacetate. 5-Fluoromuconolactone + H2O <=> 2-Maleylacetate + Hydrofluoric acid (R08120, EC 3.1.1.45). Catalysed by carboxymethylenebutenolidase: PST05_11535.
- 4-Fluorocatechol <=> 3-Fluoro-cis,cis-muconate. 4-Fluorocatechol + Oxygen <=> 3-Fluoro-cis,cis-muconate (R08115, EC 1.13.11.1). Catalysed by catechol 1,2-dioxygenase: catA.
- 4-Fluoromuconolactone <=> 2-Maleylacetate. 4-Fluoromuconolactone + H2O <=> 2-Maleylacetate + Hydrofluoric acid (R08121, EC 3.1.1.45). Catalysed by carboxymethylenebutenolidase: PST05_11535.
- 3-Fluorobenzoate <=> 3-Fluorocyclohexadiene-cis,cis-1,2-diol-1-carboxylate. 3-Fluorobenzoate + NADH + Oxygen + H+ <=> 3-Fluorocyclohexadiene-cis,cis-1,2-diol-1-carboxylate + NAD+ (R08108, EC 1.14.12.10). Catalysed by benzoate/toluate 1,2-dioxygenase subunit alpha: benA; benzoate/toluate 1,2-dioxygenase subunit beta: benB; benzoate/toluate 1,2-dioxygenase reductase component: benC.
- 3-Fluorobenzoate <=> 5-Fluorocyclohexadiene-cis,cis-1,2-diol-1-carboxylate. 3-Fluorobenzoate + NADH + H+ + Oxygen <=> 5-Fluorocyclohexadiene-cis,cis-1,2-diol-1-carboxylate + NAD+ (R08109, EC 1.14.12.10). Catalysed by benzoate/toluate 1,2-dioxygenase subunit alpha: benA; benzoate/toluate 1,2-dioxygenase subunit beta: benB; benzoate/toluate 1,2-dioxygenase reductase component: benC.
- 4-Fluorobenzoate <=> 4-Fluorocyclohexadiene-cis,cis-1,2-diol-1-carboxylate. 4-Fluorobenzoate + NADH + H+ + Oxygen <=> 4-Fluorocyclohexadiene-cis,cis-1,2-diol-1-carboxylate + NAD+ (R08110, EC 1.14.12.10). Catalysed by benzoate/toluate 1,2-dioxygenase subunit alpha: benA; benzoate/toluate 1,2-dioxygenase subunit beta: benB; benzoate/toluate 1,2-dioxygenase reductase component: benC.
- Tetrachlorocatechol <=> Tetrachloro-cis,cis-muconate. Tetrachlorocatechol + Oxygen <=> Tetrachloro-cis,cis-muconate (R09134, EC 1.13.11.1). Catalysed by catechol 1,2-dioxygenase: catA.
- 2,3,5-Trichlorodienelactone <=> 2,3,5-Trichloromaleylacetate. 2,3,5-Trichlorodienelactone + H2O <=> 2,3,5-Trichloromaleylacetate (R09136, EC 3.1.1.45). Catalysed by carboxymethylenebutenolidase: PST05_11535.
- 3-Chloro-2-methyldienelactone <=> 3-Chloro-2-methylmaleylacetate. 3-Chloro-2-methyldienelactone + H2O <=> 3-Chloro-2-methylmaleylacetate (R09220, EC 3.1.1.45). Catalysed by carboxymethylenebutenolidase: PST05_11535.
- 2-Chloro-5-methyl-cis-dienelactone <=> 2-Chloro-5-methylmaleylacetate. 2-Chloro-5-methyl-cis-dienelactone + H2O <=> 2-Chloro-5-methylmaleylacetate (R09222, EC 3.1.1.45). Catalysed by carboxymethylenebutenolidase: PST05_11535.
- 1D-chiro-Inositol <=> 1-Keto-D-chiro-inositol. 1D-chiro-Inositol + NAD+ <=> 1-Keto-D-chiro-inositol + NADH + H+ (R09951, EC 1.1.1.369). Catalysed by myo-inositol 2-dehydrogenase / D-chiro-inositol 1-dehydrogenase: PST05_06950, PST05_26845.
- (3aS,4S,5R,7aS)-5-Hydroxy-7a-methyl-1-oxooctahydro-1H-indene-4-carboxyl-CoA <=> (7aS)-7a-Methyl-1,5-dioxo-2,3,5,6,7,7a-hexahydro-1H-indene-4-carboxyl-CoA (R13480). Catalysed by acyl-CoA dehydrogenase: ipdC (PST05_23745).
- (3R)-2-(2-carboxyethyl)-3-methyl-6-oxocyclohex-1-ene-1-carboxyl-CoA <=> 9-Carboxy-6-methyl-3,7-dioxononanoyl-CoA. (3R)-2-(2-carboxyethyl)-3-methyl-6-oxocyclohex-1-ene-1-carboxyl-CoA + H2O <=> 9-Carboxy-6-methyl-3,7-dioxononanoyl-CoA (R13482, EC 4.1.-.-). Catalysed by COCHEA-CoA hydrolase alpha subunit: ipdA (PST05_23755); COCHEA-CoA hydrolase beta subunit: ipdB (PST05_23750).

Name of this pathway: Microbial metabolism in diverse environments - Rhodococcus sp. DK17
KEGG pathway rhdk01120
Class: Pathway map

Modules complete in this genome
- Ectoine biosynthesis, aspartate => ectoine (M00033)
- Formaldehyde assimilation, ribulose monophosphate pathway (M00345)
- Pentose phosphate pathway, non-oxidative phase, fructose-6P => ribose-5P (M00007)
- Entner-Doudoroff pathway, glucose-6P => glyceraldehyde-3P + pyruvate (M00008)
- Assimilatory sulfate reduction, sulfate => H2S (M00176)
- Dissimilatory nitrate reduction, nitrate => ammonia (M00530)
- Benzoate degradation, benzoate => catechol / methylbenzoate => methylcatechol (M00551)
- Phosphate acetyltransferase-acetate kinase pathway, acetyl-CoA => acetate (M00579)
